Methylglyoxal Metabolism in an organism or community that the file does not name
Subsystem of SRR9275517.asm1 (Gibbons-Lab/2021_microbiome_course_data), a genome-scale metabolic model of an organism or community that the file does not name. It holds 4 reactions and 7 genes.
The model file names no subsystems; reactions are grouped by the subsystem or pathway that their identifiers have in BiGG, VMH, KEGG or MetaCyc, so a group may be only a fragment of its pathway.

1. Methylglyoxal synthase, EC 4.2.3.3
   Dihydroxyacetone phosphate -> Methylglyoxal + Phosphate  (cytosol)
   Genes: k141_38_483 (can also be spontaneous)
   Rhea 17937, 17938; KEGG R01016; MetaNetX MNXR101551

2. Aldose reductase (methylglyoxal), EC 1.1.1.-
   H+ + Methylglyoxal + NADPH -> Acetol cytosol + NADP+  (cytosol)
   Genes: k141_16_105 or k141_17_8 or k141_24_62 or k141_26_99 or k141_39_225
   Rhea 27986, 27987; KEGG R02528; MetaNetX MNXR95788

3. D-Lactaldehyde:NAD+ 1-oxidoreductase, EC 1.1.1.78, 1.1.1.79
   H+ + Methylglyoxal + NADH -> D-Lactaldehyde + NAD+  (cytosol)
   Genes: k141_26_99 or k141_39_225
   Rhea 24528, 24529; KEGG R02527; MetaNetX MNXR101008

4. Lacaldehyde reductase (R-propane-1,2-diol forming), EC 1.1.1.77
   H+ + D-Lactaldehyde + NADH <-> (R)-Propane-1,2-diol + NAD+  (cytosol)
   Genes: k141_38_449 or k141_39_225
   Rhea 23872, 23873; KEGG R03080; MetaNetX MNXR95713